Tryptophan metabolism in an organism or community that the file does not name
Subsystem of FNEB7-bin-1 (celawson87/reverseEcology), a genome-scale metabolic model of an organism or community that the file does not name. It holds 7 reactions and 4 genes.
The model file names no subsystems; reactions are grouped by the subsystem or pathway that their identifiers have in BiGG, VMH, KEGG or MetaCyc, so a group may be only a fragment of its pathway.

1. Hydorogen-peroxide:hydrogen-peroxide oxidoreductase (rxn11962_c), EC 1.11.1.21, 1.11.1.6
   4 O2 + 2 3-Hydroxyanthranilate <-> 2 H2O2 + 2 H+ + 2 O2- + Cinnavalininate  (cytosol)
   Genes: FNEB7-bin-1_CDS_2602

2. 5-Hydroxykynurenamine decarboxy-lyase (rxn03360_c), EC 4.1.1.28
   CO2 + 5-Hydroxykynurenamine <-> H+ + 5-Hydroxykynurenine  (cytosol)
   Genes: FNEB7-bin-1_CDS_2274

3. L-Tryptophan decarboxy-lyase (rxn00484_c), EC 4.1.1.105, 4.1.1.28
   L-Tryptophan + H+ -> CO2 + Tryptamine  (cytosol)
   Genes: FNEB7-bin-1_CDS_1826 or FNEB7-bin-1_CDS_2274

4. rxn03366 (rxn03366_c), EC 1.2.1.-
   H2O + NADP + 5-(2'-Formylethyl)-4,6-dihydroxypicolinate <-> NADPH + 2 H+ + 5-(2'-Carboxyethyl)-4,6-dihydroxypicolinate  (cytosol)
   Genes: FNEB7-bin-1_CDS_2115

5. rxn03365 (rxn03365_c), EC 1.2.1.-
   H2O + NAD + 5-(2'-Formylethyl)-4,6-dihydroxypicolinate <-> NADH + 2 H+ + 5-(2'-Carboxyethyl)-4,6-dihydroxypicolinate  (cytosol)
   Genes: FNEB7-bin-1_CDS_2115

6. 3 indol 3 ylpyruvate carboxy lyase 2 indol 3 ylacetaldehyde forming (rxn01450_c), EC 4.1.1.43, 4.1.1.74
   H+ + Indolepyruvate -> CO2 + Indoleacetaldehyde  (cytosol)
   Genes: FNEB7-bin-1_CDS_1826

7. 5-Hydroxy-L-tryptophan decarboxy-lyase (rxn01948_c), EC 4.1.1.28
   H+ + 5-Hydroxy-L-tryptophan <-> CO2 + Serotonin  (cytosol)
   Genes: FNEB7-bin-1_CDS_2274

Genes: FNEB7-bin-1_CDS_2602, FNEB7-bin-1_CDS_2274, FNEB7-bin-1_CDS_1826, FNEB7-bin-1_CDS_2115